Pathway: Ascorbate and aldarate metabolism - Arthrobacter sp. ZXY-2
KEGG pathway arx00053
Organism: Arthrobacter sp. ZXY-2 (Prokaryotes > Bacteria > Actinomycetota > Arthrobacter)
Derived from the reference map by orthology, which does not show that the pathway is active here.
Class: Metabolism > Carbohydrate metabolism

## Reactions
UDP-glucose => UDP-glucuronate. UDP-glucose + H2O + 2 NAD+ <=> UDP-glucuronate + 2 NADH + 2 H+ (R00286, EC 1.1.1.22). Catalysed by UDPglucose 6-dehydrogenase: ugd (ARZXY2_518).
L-Gulonate <=> L-Gulono-1,4-lactone. L-Gulono-1,4-lactone + H2O <=> L-Gulonate (R02933, EC 3.1.1.17). Catalysed by gluconolactonase: ARZXY2_3382.
L-Ribulose 5-phosphate <=> D-Xylulose 5-phosphate (R05850, EC 5.1.3.4). Catalysed by L-ribulose-5-phosphate 4-epimerase: araD (ARZXY2_47).
5-Dehydro-4-deoxy-D-glucarate <=> 2,5-Dioxopentanoate. 5-Dehydro-4-deoxy-D-glucarate <=> 2,5-Dioxopentanoate + H2O + CO2 (R02279, EC 4.2.1.41). Catalysed by 5-dehydro-4-deoxyglucarate dehydratase: ARZXY2_410.
D-Galactaro-1,4-lactone <=> 5-Dehydro-4-deoxy-D-glucarate (R10847, EC 5.5.1.27). Catalysed by D-galactarolactone cycloisomerase: ARZXY2_4041.
D-Galactarate <=> 5-Dehydro-4-deoxy-D-glucarate. D-Galactarate <=> 5-Dehydro-4-deoxy-D-glucarate + H2O (R05608, EC 4.2.1.42). Catalysed by L-talarate/galactarate dehydratase: ARZXY2_3859.
